beta-Alanine metabolism in Sinorhizobium meliloti GR4
Subsystem of Path2Models BMID000000142118, a genome-scale metabolic model of Sinorhizobium meliloti GR4. It holds 9 reactions and 12 genes.
The model assigns no subsystems; reactions are grouped by the KEGG pathway of their KEGG reaction, so a group may be only a fragment of its pathway. Arrows are two-way because the pipeline did not curate directions.

1. 5,6-Dihydrouracil amidohydrolase, EC 3.5.2.2
   H2O + 5,6-dihydrouracil <-> H(+) + N-carbamoyl-beta-alaninate  (intracellular)
   Genes: C770_GR4Chr2556

2. 4-aminobutanal:NAD+ 1-oxidoreductase, EC 1.2.1.-, 1.2.1.19, 1.2.1.3
   H2O + 4-ammoniobutanal + NAD(+) <-> 2 H(+) + NADH(2-) + 4-aminobutanoate  (intracellular)
   Genes: C770_GR4Chr2327

3. 3-Oxopropanoate:NAD+ oxidoreductase (decarboxylating, CoA-acetylating), EC 1.2.1.-, 1.2.1.18, 1.2.1.27
   CoA + 3-oxopropanoate + NAD(+) <-> NADH(2-) + CO(2) + acetyl-CoA(4-)  (intracellular)
   Genes: C770_GR4Chr0716

4. malonyl-CoA carboxy-lyase (acetyl-CoA-forming), EC 4.1.1.9
   H(+) + malonyl-CoA(5-) <-> CO(2) + acetyl-CoA(4-)  (intracellular)
   Genes: C770_RS25250 [C770_GR4pC1356]

5. 3-Oxopropanoate:NADP+ oxidoreductase (decarboxylating, CoA-acetylating), EC 1.2.1.-, 1.2.1.18
   CO(2) + acetyl-CoA(4-) + NADPH <-> CoA + 3-oxopropanoate + NADP(+)  (intracellular)
   Genes: C770_GR4Chr0716

6. L-Alanine:3-oxopropanoate aminotransferase, EC 2.6.1.18
   3-oxopropanoate + L-alanine zwitterion <-> beta-alanine zwitterion + pyruvate  (intracellular)
   Genes: C770_GR4Chr2507 or C770_GR4Chr3385 or C770_GR4Chr2691 or C770_RS29345 [C770_GR4pD0725]

7. beta-alanine:2-oxoglutarate aminotransferase, EC 2.6.1.19, 2.6.1.55
   3-oxopropanoate + L-glutamate <-> beta-alanine zwitterion + 2-oxoglutarate  (intracellular)
   Genes: C770_GR4Chr2691 or C770_RS29345 [C770_GR4pD0725] or C770_GR4Chr2507 or C770_GR4Chr3385

8. (R)-Pantoate:beta-alanine ligase (AMP-forming), EC 6.3.2.1
   H(+) + diphosphate(3-) + AMP + (R)-pantothenate <-> beta-alanine zwitterion + ATP + (R)-pantoate  (intracellular)
   Genes: C770_GR4Chr2217

9. 3-Hydroxypropionyl-CoA hydro-lyase, EC 4.2.1.116, 4.2.1.17
   H2O + acryloyl-CoA(4-) <-> 3-hydroxypropanoyl-CoA(4-)  (intracellular)
   Genes: C770_GR4Chr0375 or C770_GR4Chr0529 or C770_RS26610 [C770_GR4pD0172]